Lysine metabolism in an organism or community that the file does not name
Subsystem of SRR9220399.asm1 (Gibbons-Lab/2021_microbiome_course_data), a genome-scale metabolic model of an organism or community that the file does not name. It holds 17 reactions and 13 genes.
The model file names no subsystems; reactions are grouped by the subsystem or pathway that their identifiers have in BiGG, VMH, KEGG or MetaCyc, so a group may be only a fragment of its pathway.

1. Lysine racemase (LYSRC), EC 5.1.1.5, 5.1.1.9
   L-Lysine <-> D-Lysine  (cytosol)
   Genes: k141_203_71

2. D Amino acid dehydrogenase (DLYSAD)
   FAD + H2O + D-Lysine -> 6-Amino-2-oxohexanoate + FADH2 + Ammonium  (cytosol)
   Genes: k141_81_25

3. PPD2CSPp spontaneous cyclization reaction (AOXHEXCYCL)
   6-Amino-2-oxohexanoate -> Delta1-Piperideine-2-carboxylate + H2O  (cytosol)
   Genes: none (spontaneous)

4. L PipecolateNADP 2 oxidoreductase (1PPDCRc), EC 1.5.1.1, 1.5.1.21, 1.5.1.25
   Delta1-Piperideine-2-carboxylate + H+ + NADPH -> L-pipecolic acid; piperidine-2-carboxylic acid + NADP+  (cytosol)

5. L Pipecolateoxygen 1 6 oxidoreductase (LPCOXc), EC 1.5.3.7
   L-pipecolic acid; piperidine-2-carboxylic acid + O2 -> Hydrogen peroxide + H+ + 2,3,4,5-Tetrahydropyridine-2-carboxylate  (cytosol)
   Genes: k141_229_46

6. AAPSAS (AADSACYCL), EC 1.2.1.31, 1.4.1.18
   H2O + H+ + 2,3,4,5-Tetrahydropyridine-2-carboxylate <-> L 2 Aminoadipate 6 semialdehyde  (cytosol)
   Genes: none (spontaneous)

7. L-aminoadipate-semialdehyde dehydrogenase (NADH) (AASAD3), EC 1.2.1.31
   L 2 Aminoadipate 6 semialdehyde + H2O + NAD+ -> L 2 Aminoadipate + 2 H+ + NADH  (cytosol)

8. 2 aminoadipate transaminase (AATA), EC 2.6.1.39
   2 Oxoadipate + L-Glutamate <-> L 2 Aminoadipate + 2-Oxoglutarate  (cytosol)
   Genes: k141_186_86

9. 5-aminopentanoate:2-oxoglutarate aminotransferase (APTNAT), EC 2.6.1.48
   5-Aminopentanoate + 2-Oxoglutarate <-> L-Glutamate + 5-Oxopentanoate  (cytosol)
   Genes: k141_163_93

10. Glutarate-semialdehyde:NAD+ oxidoreductase (OXPTNDH), EC 1.2.1.20
   H2O + NAD+ + 5-Oxopentanoate <-> Glutarate + 2 H+ + NADH  (cytosol)
   Genes: k141_163_94 or k141_259_52

11. Glutaryl-CoA synthetase (GLCOAS), EC 6.2.1.6
   ATP + CoA + Glutarate -> ADP + Glutaryl-CoA mitochondria + Phosphate  (cytosol)
   Genes: k141_80_25

12. Glutaryl CoAdihydrolipoamide S succinyltransferase (GLCOASYNT), EC 2.3.1.61
   S-Glutaryldihydrolipoamide + CoA <-> Dihydrolipoamide + Glutaryl-CoA mitochondria  (cytosol)
   Genes: k141_80_22 or k141_80_23

13. Glutaryl-CoA dehydrogenase (citosol) (GLUTCOADHc), EC 1.3.8.6, 1.3.99.7
   FAD + Glutaryl-CoA mitochondria + H+ -> Crotonoyl-CoA + CO2 + FADH2  (cytosol)
   Genes: k141_48_37

14. Glutarate hydroxylase (GLUTARH)
   2-Oxoglutarate + Glutarate + O2 -> (S)-2-Hydroxyglutarate + CO2 + Succinate  (cytosol)
   Genes: k141_163_96

15. D Lysine2 oxoglutarate aminotransferase (DLYSOXGAT)
   2-Oxoglutarate + D-Lysine <-> 6-Amino-2-oxohexanoate + D-Glutamate  (cytosol)
   Genes: k141_203_70

16. D Lysinepyruvate aminotransferase (DLYSPYRAT)
   D-Lysine + Pyruvate <-> 6-Amino-2-oxohexanoate + D-Alanine  (cytosol)
   Genes: k141_203_70

17. 2 Oxoadipatelipoamde 2 oxidoreductase decarboxylating and acceptor succinylating (OXOADLR), EC 1.2.4.2
   2 Oxoadipate + H+ + Lipoamide -> S-Glutaryldihydrolipoamide + CO2  (cytosol)
   Genes: k141_80_23

Genes: k141_186_86, k141_163_93, k141_81_25, k141_203_70, k141_80_25, k141_80_22, k141_80_23, k141_163_96, k141_48_37, k141_229_46, k141_203_71, k141_163_94, k141_259_52